Path2Models BMID000000140619: Arginine and proline metabolism
Organism: Bacillus cereus F837/76
59 reactions and 102 genes.
The model assigns no subsystems; reactions are grouped by the KEGG pathway of their KEGG reaction, so a group may be only a fragment of its pathway. Arrows are two-way because the pipeline did not curate directions.

1. L-Glutamate:ammonia ligase (ADP-forming), EC 6.3.1.2
   H(+) + L-glutamine zwitterion + ADP + phosphate ⇌ NH4(+) + ATP + L-glutamate  (intracellular)
   Genes: bcf_18360 or bcf_02445 or bcf_15375 or MetaCyc_GHGC_3672_MONOMER

2. L-glutamate:NAD+ oxidoreductase (deaminating), EC 1.4.1.2, 1.4.1.3, 1.4.1.4
   H2O + NAD(+) + L-glutamate ⇌ H(+) + NADH(2-) + NH4(+) + 2-oxoglutarate  (intracellular)
   Genes: bcf_07550 or bcf_02595 or bcf_07820 or MetaCyc_GHGC_1510_MONOMER

3. L-Ornithine:2-oxo-acid aminotransferase, EC 2.6.1.13
   L-ornithinium(1+) + 2-oxoglutarate ⇌ L-glutamic 5-semialdehyde zwitterion + L-glutamate  (intracellular)
   Genes: bcf_05775

4. L-Glutamate 5-semialdehyde:NAD+ oxidoreductase, EC 1.5.1.12
   H2O + L-glutamic 5-semialdehyde zwitterion + NAD(+) ⇌ 2 H(+) + NADH(2-) + L-glutamate  (intracellular)
   Genes: bcf_01770

5. L-Glutamine amidohydrolase, EC 1.4.1.13, 1.4.7.1, 3.5.1.2, 3.5.1.38, 4.3.3.6, 6.3.5.4, 6.3.5.5
   H2O + L-glutamine zwitterion ⇌ NH4(+) + L-glutamate  (intracellular)
   Genes: bcf_02445 or bcf_15375 or bcf_18360 or MetaCyc_GHGC_489_MONOMER or MetaCyc_GHGC_519_MONOMER or MetaCyc_GHGC_1158_MONOMER or MetaCyc_GHGC_1724_MONOMER or MetaCyc_GHGC_2257_MONOMER or MetaCyc_GHGC_3075_MONOMER or MetaCyc_GHGC_3618_MONOMER or MetaCyc_GHGC_3861_MONOMER or MetaCyc_GHGC_3862_MONOMER

6. (S)-1-pyrroline-5-carboxylate:NAD+ oxidoreductase, EC 1.5.1.-, 1.5.1.12
   2 H2O + (S)-1-pyrroline-5-carboxylate + NAD(+) ⇌ H(+) + NADH(2-) + L-glutamate  (intracellular)
   Genes: bcf_01770

7. (S)-1-pyrroline-5-carboxylate:NADP+ oxidoreductase, EC 1.5.1.12
   2 H2O + (S)-1-pyrroline-5-carboxylate + NADP(+) ⇌ H(+) + NADPH + L-glutamate  (intracellular)
   Genes: bcf_01770 or MetaCyc_GHGC_354_MONOMER

8. acetyl-CoA:L-glutamate N-acetyltransferase, EC 2.1.4.1, 2.3.1.1
   H(+) + CoA + N-acetyl-L-glutamate(2-) ⇌ acetyl-CoA(4-) + L-glutamate  (intracellular)
   Genes: bcf_04340 or bcf_20555 or MetaCyc_GHGC_4111_MONOMER

9. acetyl-CoA:putrescine N-acetyltransferase, EC 2.3.1.57
   H(+) + N-acetylputrescinium + CoA ⇌ putrescine + acetyl-CoA(4-)  (intracellular)
   Genes: bcf_09955 or bcf_13120 or bcf_25515 or MetaCyc_GHGC_1991_MONOMER or MetaCyc_GHGC_2624_MONOMER or MetaCyc_GHGC_5103_MONOMER

10. S-adenosylmethioninamine:putrescine 3-aminopropyltransferase, EC 2.5.1.16
   H(+) + spermidine(3+) + 5'-S-methyl-5'-thioadenosine ⇌ putrescine + S-adenosylmethioninaminium  (intracellular)
   Genes: bcf_26070 or bcf_26960 or MetaCyc_GHGC_5214_MONOMER or MetaCyc_GHGC_5392_MONOMER

11. S-adenosyl-L-methionine carboxy-lyase [(5-deoxy-5-adenosyl)(3-aminopropyl)methylsulfonium-forming], EC 4.1.1.50
   H(+) + S-adenosyl-L-methionine ⇌ CO(2) + S-adenosylmethioninaminium  (intracellular)
   Genes: bcf_22945 or bcf_26075 or MetaCyc_GHGC_4589_MONOMER or MetaCyc_GHGC_5215_MONOMER

12. S-adenosylmethioninamine:spermidine 3-aminopropyltransferase, EC 2.5.1.16, 2.5.1.22
   H(+) + 5'-S-methyl-5'-thioadenosine + spermine(4+) ⇌ spermidine(3+) + S-adenosylmethioninaminium  (intracellular)
   Genes: bcf_26070 or bcf_26960

13. L-Proline,2-oxoglutarate:oxygen oxidoreductase (4-hydroxylating), EC 1.14.11.-, 1.14.11.2, 1.14.11.29
   CO(2) + succinate(2-) + trans-4-hydroxy-L-proline zwitterion ⇌ L-proline + 2-oxoglutarate + dioxygen  (intracellular)
   Genes: bcf_21065

14. L-erythro-4-hydroxyglutamate:2-oxoglutarate aminotransferase, EC 2.6.1.1, 2.6.1.23
   2-oxoglutarate + 4-hydroxy-L-glutamate(1-) ⇌ L-glutamate + D-4-hydroxy-2-oxoglutarate  (intracellular)
   Genes: bcf_07820 or bcf_11310 or bcf_26215

15. D-Aspartate:2-oxoglutarate aminotransferase, EC 2.6.1.21
   4-hydroxy-L-glutamate(1-) + oxaloacetate ⇌ D-4-hydroxy-2-oxoglutarate + D-aspartate(1-)  (intracellular)
   Genes: bcf_11310 or bcf_26215 or bcf_07820

16. N2-Acetyl-L-ornithine:L-glutamate N-acetyltransferase, EC 2.3.1.35
   L-ornithinium(1+) + N-acetyl-L-glutamate(2-) ⇌ N(2)-acetyl-L-ornithine zwitterion + L-glutamate  (intracellular)
   Genes: bcf_20555 or bcf_02420 or bcf_11505 or MetaCyc_GHGC_4111_MONOMER

17. N2-Acetyl-L-ornithine amidohydrolase, EC 3.5.1.14, 3.5.1.16
   H2O + N(2)-acetyl-L-ornithine zwitterion ⇌ L-ornithinium(1+) + acetate  (intracellular)
   Genes: bcf_02420 or bcf_11505 or bcf_20555 or MetaCyc_GHGC_484_MONOMER or MetaCyc_GHGC_2301_MONOMER or MetaCyc_GHGC_4720_MONOMER

18. Carbamoyl-phosphate:L-ornithine carbamoyltransferase, EC 2.1.3.3
   H(+) + L-citrulline zwitterion + phosphate ⇌ L-ornithinium(1+) + carbamoyl phosphate(2-)  (intracellular)
   Genes: bcf_20540 or MetaCyc_GHGC_4108_MONOMER

19. L-Arginine amidinohydrolase, EC 3.5.3.1
   H2O + L-argininium(1+) ⇌ L-ornithinium(1+) + urea  (intracellular)
   Genes: bcf_00955 or MetaCyc_GHGC_191_MONOMER

20. L-ornithine ammonia-lyase (cyclizing; L-proline-forming), EC 4.3.1.12
   L-ornithinium(1+) ⇌ L-proline + NH4(+)  (intracellular)
   Genes: bcf_04635 or MetaCyc_GHGC_927_MONOMER

21. 4-Guanidinobutanamide amidohydrolase, EC 3.5.1.4
   H2O + 4-guanidiniumylbutanamide(1+) ⇌ 4-guanidinobutanoic acid zwitterion + NH4(+)  (intracellular)
   Genes: bcf_09460 or bcf_10150 or bcf_13020 or MetaCyc_GHGC_1892_MONOMER

22. N-Acetylputrescine:oxygen oxidoreductase(deaminating)(flavin-containing), EC 1.4.3.4
   H(+) + NH4(+) + 4-acetamidobutanal + hydrogen peroxide ⇌ H(+) + N-acetylputrescinium + H2O + dioxygen  (intracellular)
   Genes: bcf_09475 or bcf_09935

23. N-Acetylputrescine acetylhydrolase, EC 3.5.1.62
   putrescine + acetate ⇌ N-acetylputrescinium + H2O  (intracellular)
   Genes: bcf_09955 or bcf_13120 or bcf_25515

24. L-Arginine,NADPH:oxygen oxidoreductase (N-(omega)-hydroxyarginine-forming), EC 1.14.13.165, 1.14.13.39
   H(+) + dioxygen + NADPH + L-argininium(1+) ⇌ H(+) + N(omega)-hydroxyarginine + H2O + NADP(+)  (intracellular)
   Genes: bcf_27340

25. N-acetyl-L-glutamate-5-semialdehyde:NADP+ 5-oxidoreductase (phosphrylating), EC 1.2.1.38
   H(+) + N-acetyl-L-gamma-glutamyl phosphate(3-) + NADPH ⇌ 2-acetamido-5-oxopentanoate + NADP(+) + phosphate  (intracellular)
   Genes: bcf_20560 or MetaCyc_GHGC_4112_MONOMER

26. N2-Acetyl-L-ornithine:2-oxoglutarate aminotransferase, EC 2.6.1.11
   2-oxoglutarate + N(2)-acetyl-L-ornithine zwitterion ⇌ 2-acetamido-5-oxopentanoate + L-glutamate  (intracellular)
   Genes: MetaCyc_GHGC_4109_MONOMER

27. ATP:L-glutamate 5-phosphotransferase, EC 2.7.2.11
   ATP + L-glutamate ⇌ L-gamma-glutamyl phosphate(2-) + ADP  (intracellular)
   Genes: bcf_14605 or MetaCyc_GHGC_2921_MONOMER

28. L-glutamate-5-semialdehyde:NADP+ 5-oxidoreductase (phosphorylating), EC 1.2.1.41
   H(+) + L-gamma-glutamyl phosphate(2-) + NADPH ⇌ L-glutamic 5-semialdehyde zwitterion + NADP(+) + phosphate  (intracellular)
   Genes: bcf_14600 or MetaCyc_GHGC_2920_MONOMER

29. R03314
   H(+) + H2O + (S)-1-pyrroline-5-carboxylate ⇌ L-glutamic 5-semialdehyde zwitterion  (intracellular)

30. L-Proline:NADP+ 5-oxidoreductase, EC 1.5.1.2
   2 H(+) + (S)-1-pyrroline-5-carboxylate + NADPH ⇌ L-proline + NADP(+)  (intracellular)
   Genes: bcf_01170 or bcf_14610 or bcf_15325 or bcf_20580 or bcf_16455 or bcf_25145 or MetaCyc_GHGC_234_MONOMER or MetaCyc_GHGC_2923_MONOMER or MetaCyc_GHGC_3065_MONOMER or MetaCyc_GHGC_4116_MONOMER

31. trans-4-Hydroxy-L-proline:NADP+ 5-oxidoreductase, EC 1.5.1.12, 1.5.1.2
   H(+) + H(+) + NADPH + 1-pyrroline-3-hydroxy-5-carboxylate ⇌ NADP(+) + trans-4-hydroxy-L-proline zwitterion  (intracellular)
   Genes: bcf_01170 or bcf_14610 or bcf_15325 or bcf_20580

32. trans-4-Hydroxy-L-proline:NAD+ 5-oxidoreductase, EC 1.5.1.12, 1.5.1.2
   H(+) + H(+) + NADH(2-) + 1-pyrroline-3-hydroxy-5-carboxylate ⇌ NAD(+) + trans-4-hydroxy-L-proline zwitterion  (intracellular)
   Genes: bcf_01170 or bcf_14610 or bcf_15325 or bcf_20580

33. trans-4-Hydroxy-L-proline:(acceptor) oxidoreductase, EC 1.5.-.-, 1.5.1.12, 1.5.99.8
   H(+) + FADH2 + 1-pyrroline-3-hydroxy-5-carboxylate ⇌ trans-4-hydroxy-L-proline zwitterion + FAD  (intracellular)
   Genes: bcf_01170 or bcf_14610 or bcf_15325 or bcf_20580

34. trans-4-Hydroxy-L-proline 2-epimerase, EC 5.1.1.8
   cis-4-hydroxy-D-proline zwitterion ⇌ trans-4-hydroxy-L-proline zwitterion  (intracellular)
   Genes: MetaCyc_GHGC_2774_MONOMER

35. L-Proline:NAD+ 5-oxidoreductase, EC 1.5.1.2, 1.5.99.8
   H(+) + H(+) + NADH(2-) + (S)-1-pyrroline-5-carboxylate ⇌ L-proline + NAD(+)  (intracellular)
   Genes: bcf_01170 or bcf_14610 or bcf_15325 or bcf_20580 or bcf_16455 or bcf_25145

36. L-1-Pyrroline-3-hydroxy-5-carboxylate:NAD+ oxidoreductase, EC 1.5.1.-, 1.5.1.12
   2 H2O + NAD(+) + 1-pyrroline-3-hydroxy-5-carboxylate ⇌ H(+) + NADH(2-) + 4-hydroxy-L-glutamate(1-)  (intracellular)
   Genes: bcf_01770 or MetaCyc_GHGC_354_MONOMER

37. L-1-Pyrroline-3-hydroxy-5-carboxylate:NADP+ oxidoreductase, EC 1.5.1.12
   2 H2O + NADP(+) + 1-pyrroline-3-hydroxy-5-carboxylate ⇌ H(+) + 4-hydroxy-L-glutamate(1-) + NADPH  (intracellular)
   Genes: bcf_01770

38. L-erythro-4-Hydroxyglutamate:NAD+ oxidoreductase, EC 1.5.1.12, 1.5.99.8
   H2O + L-4-hydroxyglutamate semialdehyde + NAD(+) ⇌ 2 H(+) + NADH(2-) + 4-hydroxy-L-glutamate(1-)  (intracellular)
   Genes: bcf_01770 or bcf_16455 or bcf_25145

39. N4-Acetylaminobutanal:NAD+ oxidoreductase, EC 1.2.1.3
   2 H(+) + NADH(2-) + 4-acetamidobutanoate ⇌ 4-acetamidobutanal + H2O + NAD(+)  (intracellular)
   Genes: MetaCyc_GHGC_1302_MONOMER or MetaCyc_GHGC_2293_MONOMER or MetaCyc_GHGC_2771_MONOMER or MetaCyc_GHGC_3523_MONOMER

40. N-succinyl-L-glutamate 5-semialdehyde:NAD+ oxidoreductase, EC 1.2.1.71
   2 H(+) + NADH(2-) + N-(3-carboxylatopropanoyl)-L-glutamate(3-) ⇌ N-succinyl-L-glutamic 5-semialdehyde(2-) + H2O + NAD(+)  (intracellular)
   Genes: MetaCyc_GHGC_1302_MONOMER or MetaCyc_GHGC_2293_MONOMER or MetaCyc_GHGC_2771_MONOMER or MetaCyc_GHGC_3523_MONOMER

41. N2-succinyl-L-ornithine:2-oxoglutarate 5-aminotransferase, EC 2.6.1.81
   N(2)-succinyl-L-ornithinate(1-) + 2-oxoglutarate ⇌ N-succinyl-L-glutamic 5-semialdehyde(2-) + L-glutamate  (intracellular)
   Genes: MetaCyc_GHGC_2954_MONOMER

42. L-Glutamate:NADP+ oxidoreductase (deaminating), EC 1.4.1.13, 1.4.1.2, 1.4.1.3, 1.4.1.4
   H2O + NADP(+) + L-glutamate ⇌ H(+) + NH4(+) + 2-oxoglutarate + NADPH  (intracellular)
   Genes: bcf_02595 or bcf_07550 or bcf_07820 or MetaCyc_GHGC_519_MONOMER

43. L-Arginine iminohydrolase, EC 3.5.3.15, 3.5.3.6
   H2O + L-argininium(1+) ⇌ NH4(+) + L-citrulline zwitterion  (intracellular)
   Genes: bcf_27340

44. L-Citrulline:L-aspartate ligase (AMP-forming), EC 6.3.4.5
   H(+) + diphosphate(3-) + AMP + (N(omega)-L-arginino)succinate(1-) ⇌ L-citrulline zwitterion + ATP + L-aspartate(1-)  (intracellular)
   Genes: bcf_23220 or MetaCyc_GHGC_4644_MONOMER

45. N-(omega)-Hydroxyarginine,NADPH:oxygen oxidoreductase (nitric-oxide-forming), EC 1.14.13.165, 1.14.13.39
   H(+) + 2 H2O + 2 L-citrulline zwitterion + 2 nitric oxide + NADP(+) ⇌ 2 H(+) + 2 N(omega)-hydroxyarginine + 2 dioxygen + NADPH  (intracellular)
   Genes: bcf_27340

46. L-Arginine,NADPH:oxygen oxidoreductase (nitric-oxide-forming), EC 1.14.13.165, 1.14.13.39
   4 H2O + 2 L-citrulline zwitterion + 2 nitric oxide + 3 NADP(+) ⇌ H(+) + 4 dioxygen + 3 NADPH + 2 L-argininium(1+)  (intracellular)
   Genes: bcf_27340

47. 2-(Nomega-L-arginino)succinate arginine-lyase (fumarate-forming), EC 4.3.2.1
   L-argininium(1+) + fumarate(2-) ⇌ (N(omega)-L-arginino)succinate(1-)  (intracellular)
   Genes: bcf_17590 or bcf_23215 or MetaCyc_GHGC_3518_MONOMER or MetaCyc_GHGC_4643_MONOMER

48. L-Arginine:oxygen 2-oxidoreductase (decarboxylating), EC 1.13.12.1
   dioxygen + L-argininium(1+) ⇌ CO(2) + H2O + 4-guanidiniumylbutanamide(1+)  (intracellular)
   Genes: MetaCyc_GHGC_36_MONOMER or MetaCyc_GHGC_3937_MONOMER

49. ATP:carbamate phosphotransferase, EC 2.7.2.2
   2 H(+) + carbamoyl phosphate(2-) + ADP ⇌ CO(2) + NH4(+) + ATP  (intracellular)

50. L-arginine carboxy-lyase (agmatine-forming), EC 4.1.1.19
   H(+) + L-argininium(1+) ⇌ CO(2) + agmatinium(2+)  (intracellular)
   Genes: MetaCyc_GHGC_36_MONOMER or MetaCyc_GHGC_3937_MONOMER

51. Agmatine amidinohydrolase, EC 3.5.3.11
   H2O + agmatinium(2+) ⇌ urea + putrescine  (intracellular)
   Genes: bcf_26955 or MetaCyc_GHGC_5391_MONOMER

52. urea-1-carboxylate amidohydrolase, EC 3.5.1.54
   3 H(+) + urea-1-carboxylate + H2O ⇌ 2 CO(2) + 2 NH4(+)  (intracellular)
   Genes: MetaCyc_GHGC_3010_MONOMER or MetaCyc_GHGC_3011_MONOMER

53. 1-Pyrroline-4-hydroxy-2-carboxylate aminohydrolase (decyclizing), EC 3.5.4.22
   H(+) + 4-hydroxy-1-pyrroline-2-carboxylate + H2O ⇌ NH4(+) + 2,5-dioxopentanoate  (intracellular)
   Genes: MetaCyc_GHGC_2772_MONOMER

54. N-acetyl-L-citrulline amidohydrolase, EC 3.5.1.16, 3.5.1.-
   H2O + N-acetyl-L-citrullinate ⇌ L-citrulline zwitterion + acetate  (intracellular)
   Genes: bcf_02420 or bcf_11505 or MetaCyc_GHGC_484_MONOMER or MetaCyc_GHGC_2301_MONOMER or MetaCyc_GHGC_4720_MONOMER

55. L-proline:(acceptor) oxidoreductase, EC 1.5.99.8
   H(+) + AH2 + (S)-1-pyrroline-5-carboxylate ⇌ L-proline + an oxidized electron acceptor  (intracellular)
   Genes: bcf_16455 or bcf_25145 or bcf_01170 or bcf_14610 or bcf_15325 or bcf_20580 or MetaCyc_GHGC_3291_MONOMER or MetaCyc_GHGC_5029_MONOMER

56. R00135, EC 3.4.11.5
   H2O + a peptide ⇌ L-proline + a peptide  (intracellular)
   Genes: bcf_09220 or bcf_11120 or bcf_23425

57. proline racemase, EC 5.1.1.4
   D-proline zwitterion ⇌ L-proline  (intracellular)

58. carboxynorspermidine:NADP+ oxidoreductase, EC 1.5.1.-, 1.5.1.43
   H2O + NADP(+) + carboxynorspermidine ⇌ H(+) + propane-1,3-diamine + L-aspartate 4-semialdehyde + NADPH  (intracellular)
   Genes: MetaCyc_GHGC_1344_MONOMER

59. ATP:N-acetyl-L-glutamate 5-phosphotransferase, EC 2.7.2.8
   ATP + N-acetyl-L-glutamate(2-) ⇌ N-acetyl-L-gamma-glutamyl phosphate(3-) + ADP  (intracellular)
   Genes: bcf_20550 or MetaCyc_GHGC_4110_MONOMER

Genes: bcf_23220, MetaCyc_GHGC_4644_MONOMER, bcf_17590, bcf_23215, MetaCyc_GHGC_3518_MONOMER, MetaCyc_GHGC_4643_MONOMER, bcf_07550, bcf_02595, bcf_07820, MetaCyc_GHGC_1510_MONOMER, bcf_18360, bcf_02445, bcf_15375, MetaCyc_GHGC_3672_MONOMER, MetaCyc_GHGC_489_MONOMER, MetaCyc_GHGC_519_MONOMER, MetaCyc_GHGC_1158_MONOMER, MetaCyc_GHGC_1724_MONOMER, MetaCyc_GHGC_2257_MONOMER, MetaCyc_GHGC_3075_MONOMER, MetaCyc_GHGC_3618_MONOMER, MetaCyc_GHGC_3861_MONOMER, MetaCyc_GHGC_3862_MONOMER, bcf_01770, MetaCyc_GHGC_354_MONOMER, bcf_26070, bcf_26960, MetaCyc_GHGC_5214_MONOMER, MetaCyc_GHGC_5392_MONOMER, bcf_22945, bcf_26075, MetaCyc_GHGC_4589_MONOMER, MetaCyc_GHGC_5215_MONOMER, bcf_20540, MetaCyc_GHGC_4108_MONOMER, bcf_00955, MetaCyc_GHGC_191_MONOMER, bcf_04340, bcf_20555, MetaCyc_GHGC_4111_MONOMER, bcf_20550, MetaCyc_GHGC_4110_MONOMER, bcf_20560, MetaCyc_GHGC_4112_MONOMER, bcf_02420, bcf_11505, MetaCyc_GHGC_484_MONOMER, MetaCyc_GHGC_2301_MONOMER, MetaCyc_GHGC_4720_MONOMER, bcf_05775, bcf_01170, bcf_14610, bcf_15325, bcf_20580, bcf_16455, bcf_25145, MetaCyc_GHGC_234_MONOMER, MetaCyc_GHGC_2923_MONOMER, MetaCyc_GHGC_3065_MONOMER, MetaCyc_GHGC_4116_MONOMER, MetaCyc_GHGC_3291_MONOMER, MetaCyc_GHGC_5029_MONOMER, bcf_09220, bcf_11120, bcf_23425, bcf_21065, bcf_11310, bcf_26215, bcf_27340, bcf_09460, bcf_10150, bcf_13020, MetaCyc_GHGC_1892_MONOMER, bcf_26955, MetaCyc_GHGC_5391_MONOMER, bcf_14605, MetaCyc_GHGC_2921_MONOMER, bcf_14600, MetaCyc_GHGC_2920_MONOMER, bcf_09955, bcf_13120, bcf_25515, MetaCyc_GHGC_1991_MONOMER, MetaCyc_GHGC_2624_MONOMER, MetaCyc_GHGC_5103_MONOMER, bcf_09475, bcf_09935, bcf_04635, MetaCyc_GHGC_927_MONOMER, MetaCyc_GHGC_4109_MONOMER, MetaCyc_GHGC_2774_MONOMER, MetaCyc_GHGC_2772_MONOMER, MetaCyc_GHGC_1344_MONOMER, MetaCyc_GHGC_36_MONOMER, MetaCyc_GHGC_3937_MONOMER, MetaCyc_GHGC_3010_MONOMER, MetaCyc_GHGC_3011_MONOMER, MetaCyc_GHGC_1302_MONOMER, MetaCyc_GHGC_2293_MONOMER, MetaCyc_GHGC_2771_MONOMER, MetaCyc_GHGC_3523_MONOMER, MetaCyc_GHGC_2954_MONOMER